187979.0 (lanl/friendlyNets): molybdenum cofactor biosynthesis
Organism: Mitsuokella jalaludinii
4 reactions and 5 genes.
The model file names no subsystems; reactions are grouped by the subsystem or pathway that their identifiers have in BiGG, VMH, KEGG or MetaCyc, so a group may be only a fragment of its pathway.

1. rxn45425_c0, EC 4.1.99.22
   A(H2) + S-Adenosyl-L-methionine + GTP <=> 5'-Deoxyadenosine + an oxidized electron carrier + (8S)-3',8-cyclo-7,8-dihydroguanosine 5'-triphosphate + L-Methionine + H+  (cytosol)
   Genes: WP_270528480.1

2. rxn45996_c0, EC 4.6.1.17
   H2O + (8S)-3',8-cyclo-7,8-dihydroguanosine 5'-triphosphate <=> 8-amino-2,12,12-trihydroxy-4,4a,5a,6,9,10,11,11a,12,12a-decahydro-[1,3,2]dioxaphosphinino[4',5':5,6]pyrano[3,2-g]pteridine 2-oxide + PPi  (cytosol)
   Genes: WP_270527722.1

3. ATP:molybdopterin adenylyltransferase (rxn16574_c0), EC 2.7.7.75
   Molybdopterin + ATP <=> PPi + 5'-O-{[({[(5aR,8R,9aR)-2-amino-4-oxo-6-sulfanyl-7-sulfido-3,5,5a,8,9a,10-hexahydro-4H-pyrano[3,2-g]pteridin-8-yl]methoxy}phosphinato)oxy]phosphinato}adenosine  (cytosol)
   Genes: WP_270528481.1

4. adenylyl-molybdopterin:molybdate molybdate transferase (AMP-forming) (rxn16583_c0), EC 2.10.1.1
   Molybdate + 5'-O-{[({[(5aR,8R,9aR)-2-amino-4-oxo-6-sulfanyl-7-sulfido-3,5,5a,8,9a,10-hexahydro-4H-pyrano[3,2-g]pteridin-8-yl]methoxy}phosphinato)oxy]phosphinato}adenosine + H+ => Mo-molybdopterin + H2O + AMP  (cytosol)
   Genes: WP_270528478.1 or WP_270528479.1

Genes: WP_270528480.1, WP_270527722.1, WP_270528478.1, WP_270528479.1, WP_270528481.1